Cysteine and methionine metabolism in Bifidobacterium catenulatum subsp. kashiwanohense
Subsystem of 630129.0 (lanl/friendlyNets), a genome-scale metabolic model of Bifidobacterium catenulatum subsp. kashiwanohense. It holds 14 reactions and 14 genes.
The model file names no subsystems; reactions are grouped by the subsystem or pathway that their identifiers have in BiGG, VMH, KEGG or MetaCyc, so a group may be only a fragment of its pathway.

1. acetyl-CoA:L-serine O-acetyltransferase (rxn00423_c0), EC 2.3.1.30
   Acetyl-CoA + L-Serine => CoA + O-Acetyl-L-serine  (cytosol)
   Genes: WP_048349539.1

2. Methylthioadenosine methylthioribohydrolase (rxn01021_c0), EC 3.2.2.16, 3.2.2.9
   5-Methylthioadenosine + H2O <=> Adenine + 5-Methylthio-D-ribose  (cytosol)
   Genes: WP_033500817.1 and WP_033500817.1

3. S-Adenosyl-L-homocysteine homocysteinylribohydrolase (rxn00143_c0), EC 3.2.2.9
   H2O + S-Adenosyl-homocysteine <=> Adenine + S-Ribosylhomocysteine  (cytosol)
   Genes: WP_033500817.1

4. O-acetyl-L-homoserine acetate-lyase (L-homocysteine forming) (rxn06078_c0)
   H2S2O3 + O-Acetyl-L-homoserine + trdrd => Sulfite + Acetate + H+ + Homocysteine + trdox  (cytosol)
   Genes: WP_154303555.1 or WP_154303653.1 or WP_154303605.1

5. 5-Methyltetrahydropteroyltri-L-glutamate:L-homocysteine S-methyltransferase (rxn03052_c0), EC 2.1.1.14
   Homocysteine + 5-Methyltetrahydropteroyltri-L-glutamate <=> L-Methionine + Tetrahydropteroyltri-L-glutamate  (cytosol)
   Genes: WP_154303824.1

6. ATP:L-methionine S-adenosyltransferase (rxn00126_c0), EC 2.5.1.6
   H2O + ATP + L-Methionine => Phosphate + PPi + S-Adenosyl-L-methionine + H+  (cytosol)
   Genes: WP_154303624.1

7. 5-Methyltetrahydrofolate:L-homocysteine S-methyltransferase (rxn00693_c0), EC 2.1.1.13
   Homocysteine + 5-Methyltetrahydrofolate => L-Methionine + Tetrahydrofolate  (cytosol)

8. L-Cysteine hydrogen-sulfide-lyase (deaminating; pyruvate-forming) (rxn00566_c0), EC 4.1.99.1, 4.4.1.1, 4.4.1.28
   H2O + L-Cysteine => NH3 + Pyruvate + H+ + H2S  (cytosol)
   Genes: WP_154303604.1 or WP_154303589.1 or WP_033501756.1

9. O4-succinyl-L-homoserine:hydrogen sulfide S-(3-amino-3-carboxypropyl)transferase (rxn05957_c0), EC 2.5.1.-, 2.5.1.48
   H2S + O-Succinyl-L-homoserine => Succinate + Homocysteine  (cytosol)
   Genes: WP_154303555.1 or WP_154303653.1 or WP_154303605.1

10. O-Succinyl-L-homoserine succinate-lyase (adding cysteine) (rxn15395_c0), EC 2.5.1.48, 4.2.99.9
   L-Cysteine + O-Succinyl-L-homoserine <=> Succinate + H+ + (2R)-2-azaniumyl-4-{[(2R)-2-azaniumyl-2-carboxylatoethyl]sulfanyl}butanoate  (cytosol)
   Genes: WP_154303555.1 or WP_154303653.1 or WP_154303605.1

11. O-acetyl-L-homoserine:hydrogen sulfide S-(3-amino-3-carboxypropyl)transferase (rxn00952_c0), EC 2.5.1.49, 4.2.99.10
   H2S + O-Acetyl-L-homoserine => Acetate + Homocysteine  (cytosol)
   Genes: WP_154303555.1 or WP_154303653.1 or WP_154303605.1

12. L-Cysteine:2-oxoglutarate aminotransferase (rxn00647_c0), EC 2.6.1.1, 2.6.1.3
   2-Oxoglutarate + L-Cysteine <=> Mercaptopyruvate + L-Glutamate  (cytosol)
   Genes: WP_154303471.1 or WP_154303452.1 or WP_033501369.1

13. Succinyl-CoA:L-homoserine O-succinyltransferase (rxn01304_c0), EC 2.3.1.46
   Succinyl-CoA + L-Homoserine => CoA + O-Succinyl-L-homoserine  (cytosol)
   Genes: WP_154304201.1

14. S-Adenosyl-L-homocysteine hydrolase (rxn00141_c0), EC 3.3.1.1
   H2O + S-Adenosyl-homocysteine => Homocysteine + Adenosine  (cytosol)

Genes: WP_048349539.1, WP_033500817.1, WP_154303555.1, WP_154303653.1, WP_154303605.1, WP_154303824.1, WP_154303604.1, WP_154303589.1, WP_033501756.1, WP_154303624.1, WP_154303471.1, WP_154303452.1, WP_033501369.1, WP_154304201.1